KBase model GCF_000967895.1: Reactions with no subsystem (part 2 of 2)
Organism: Oleispira antarctica RB-8
204 reactions and 193 genes.

reaction | equation | compartment | EC | gene rule | PMID
4-methyl-3-oxo-hexanoyl-ACP:NADP+ oxidoreductase | NADPH + H+ + 4-methyl-3-oxo-hexanoyl-ACP ⇌ NADP + 4-methyl-3-hydroxy-hexanoyl-ACP | cytosol | 1.1.1.0 | OLEAN_RS10150 and OLEAN_RS13800 and OLEAN_RS05785 and OLEAN_RS15340 and OLEAN_RS15045 and OLEAN_RS13810 and OLEAN_RS03865 | -
4-methyl-3-hydroxy-hexanoyl-ACP hydro-lyase | 4-methyl-3-hydroxy-hexanoyl-ACP → H2O + 4-methyl-trans-hex-2-enoyl-ACP | cytosol | 4.2.1.0 | - | -
4-methyl-trans-hex-2-enoyl-ACP:NAD+ oxidoreductase (A-specific) | NADH + H+ + 4-methyl-trans-hex-2-enoyl-ACP → NAD + 4-methyl-hexanoyl-ACP | cytosol | 1.3.1.0 | OLEAN_RS10370 | -
4-methyl-hexanoyl-ACP:malonyl-[acyl-carrier-protein] C-acyltransferase (decarboxylating) | Malonyl-acyl-carrierprotein- + 4-methyl-hexanoyl-ACP → CO2 + ACP + 6-methyl-3-oxo-octanoyl-ACP | cytosol | 2.3.1.0 | OLEAN_RS10140 and OLEAN_RS16735 | -
6-methyl-3-oxo-octanoyl-ACP:NADP+ oxidoreductase | NADPH + H+ + 6-methyl-3-oxo-octanoyl-ACP ⇌ NADP + 6-methyl-3-hydroxy-octanoyl-ACP | cytosol | 1.1.1.0 | OLEAN_RS10150 and OLEAN_RS13800 and OLEAN_RS05785 and OLEAN_RS15340 and OLEAN_RS15045 and OLEAN_RS13810 and OLEAN_RS03865 | -
6-methyl-3-hydroxy-octanoyl-ACP hydro-lyase | 6-methyl-3-hydroxy-octanoyl-ACP → H2O + 6-methyl-trans-oct-2-enoyl-ACP | cytosol | 4.2.1.0 | - | -
6-methyl-trans-oct-2-enoyl-ACP:NAD+ oxidoreductase (A-specific) | NADH + H+ + 6-methyl-trans-oct-2-enoyl-ACP → NAD + 6-methyl-octanoyl-ACP | cytosol | 1.3.1.0 | OLEAN_RS10370 | -
6-methyl-octanoyl-ACP:malonyl-[acyl-carrier-protein] C-acyltransferase (decarboxylating) | Malonyl-acyl-carrierprotein- + 6-methyl-octanoyl-ACP → CO2 + ACP + 8-methyl-3-oxo-decanoyl-ACP | cytosol | 2.3.1.0 | OLEAN_RS10140 and OLEAN_RS16735 | -
8-methyl-3-oxo-decanoyl-ACP:NADP+ oxidoreductase | NADPH + H+ + 8-methyl-3-oxo-decanoyl-ACP ⇌ NADP + 8-methyl-3-hydroxy-decanoyl-ACP | cytosol | 1.1.1.0 | OLEAN_RS10150 and OLEAN_RS13800 and OLEAN_RS05785 and OLEAN_RS15340 and OLEAN_RS15045 and OLEAN_RS13810 and OLEAN_RS03865 | -
8-methyl-3-hydroxy-decanoyl-ACP hydro-lyase | 8-methyl-3-hydroxy-decanoyl-ACP → H2O + 8-methyl-trans-dec-2-enoyl-ACP | cytosol | 4.2.1.0 | - | -
8-methyl-trans-dec-2-enoyl-ACP:NAD+ oxidoreductase (A-specific) | NADH + H+ + 8-methyl-trans-dec-2-enoyl-ACP → NAD + 8-methyl-decanoyl-ACP | cytosol | 1.3.1.0 | OLEAN_RS10370 | -
8-methyl-decanoyl-ACP:malonyl-[acyl-carrier-protein] C-acyltransferase (decarboxylating) | Malonyl-acyl-carrierprotein- + 8-methyl-decanoyl-ACP → CO2 + ACP + 10-methyl-3-oxo-dodecanoyl-ACP | cytosol | 2.3.1.0 | OLEAN_RS10140 and OLEAN_RS16735 | -
10-methyl-3-oxo-dodecanoyl-ACP:NADP+ oxidoreductase | NADPH + H+ + 10-methyl-3-oxo-dodecanoyl-ACP ⇌ NADP + 10-methyl-3-hydroxy-dodecanoyl-ACP | cytosol | 1.1.1.0 | OLEAN_RS10150 and OLEAN_RS13800 and OLEAN_RS05785 and OLEAN_RS15340 and OLEAN_RS15045 and OLEAN_RS13810 and OLEAN_RS03865 | -
10-methyl-3-hydroxy-dodecanoyl-ACP hydro-lyase | 10-methyl-3-hydroxy-dodecanoyl-ACP → H2O + 10-methyl-trans-dodec-2-enoyl-ACP | cytosol | 4.2.1.0 | - | -
10-methyl-trans-dodec-2-enoyl-ACP:NAD+ oxidoreductase (A-specific) | NADH + H+ + 10-methyl-trans-dodec-2-enoyl-ACP → NAD + 10-methyl-dodecanoyl-ACP | cytosol | 1.3.1.0 | OLEAN_RS10370 | -
10-methyl-dodecanoyl-ACP:malonyl-[acyl-carrier-protein] C-acyltransferase (decarboxylating) | Malonyl-acyl-carrierprotein- + 10-methyl-dodecanoyl-ACP → CO2 + ACP + 12-methyl-3-oxo-tetra-decanoyl-ACP | cytosol | 2.3.1.0 | OLEAN_RS10140 and OLEAN_RS16735 | -
12-methyl-3-oxo-tetra-decanoyl-ACP:NADP+ oxidoreductase | NADPH + H+ + 12-methyl-3-oxo-tetra-decanoyl-ACP ⇌ NADP + 12-methyl-3-hydroxy-tetra-decanoyl-ACP | cytosol | 1.1.1.0 | OLEAN_RS10150 and OLEAN_RS13800 and OLEAN_RS05785 and OLEAN_RS15340 and OLEAN_RS15045 and OLEAN_RS13810 and OLEAN_RS03865 | -
12-methyl-3-hydroxy-tetra-decanoyl-ACP hydro-lyase | 12-methyl-3-hydroxy-tetra-decanoyl-ACP → H2O + 12-methyl-trans-tetra-dec-2-enoyl-ACP | cytosol | 4.2.1.0 | - | -
12-methyl-trans-tetra-dec-2-enoyl-ACP:NAD+ oxidoreductase (A-specific) | NADH + H+ + 12-methyl-trans-tetra-dec-2-enoyl-ACP → NAD + 12-methyl-tetra-decanoyl-ACP | cytosol | 1.3.1.0 | OLEAN_RS10370 | -
12-methyl-tetra-decanoyl-ACP:malonyl-[acyl-carrier-protein] C-acyltransferase (decarboxylating) | Malonyl-acyl-carrierprotein- + 12-methyl-tetra-decanoyl-ACP → CO2 + ACP + 14-methyl-3-oxo-hexa-decanoyl-ACP | cytosol | 2.3.1.0 | OLEAN_RS10140 and OLEAN_RS16735 | -
14-methyl-3-oxo-hexa-decanoyl-ACP:NADP+ oxidoreductase | NADPH + H+ + 14-methyl-3-oxo-hexa-decanoyl-ACP ⇌ NADP + 14-methyl-3-hydroxy-hexa-decanoyl-ACP | cytosol | 1.1.1.0 | OLEAN_RS10150 and OLEAN_RS13800 and OLEAN_RS05785 and OLEAN_RS15340 and OLEAN_RS15045 and OLEAN_RS13810 and OLEAN_RS03865 | -
14-methyl-3-hydroxy-hexa-decanoyl-ACP hydro-lyase | 14-methyl-3-hydroxy-hexa-decanoyl-ACP → H2O + 14-methyl-trans-hexa-dec-2-enoyl-ACP | cytosol | 4.2.1.0 | - | -
14-methyl-trans-hexa-dec-2-enoyl-ACP:NAD+ oxidoreductase (A-specific) | NADH + H+ + 14-methyl-trans-hexa-dec-2-enoyl-ACP → NAD + 14-methyl-hexa-decanoyl-ACP | cytosol | 1.3.1.0 | OLEAN_RS10370 | -
citrate hydroxymutase | Citrate ⇌ Isocitrate | cytosol | 4.2.1.3 | OLEAN_RS11615 and OLEAN_RS11565 and OLEAN_RS05010 and OLEAN_RS11590 | -
carbamate hydro-lyase | H2O + Cyanate → Carbamate | cytosol | 4.2.1.104 | OLEAN_RS11190 | -
DNA replication | → DNA replication | cytosol | - | OLEAN_RS04520 and OLEAN_RS12735 and OLEAN_RS18220 and OLEAN_RS11695 and OLEAN_RS19695 and OLEAN_RS11685 and OLEAN_RS10120 and OLEAN_RS05085 and OLEAN_RS01420 and OLEAN_RS07025 and OLEAN_RS00010 and OLEAN_RS00020 and OLEAN_RS10710 and OLEAN_RS17590 and OLEAN_RS20050 and OLEAN_RS07745 and OLEAN_RS16780 and OLEAN_RS17595 and OLEAN_RS05900 and OLEAN_RS20045 and OLEAN_RS00005 | -
rxn12008 | Isopentenyldiphosphate + all-trans-Heptaprenyl diphosphate → PPi + H+ + Farnesylfarnesylgeraniol | cytosol | 2.5.1.- | OLEAN_RS02830 | -
aminopeptidase | H2O + gly-asp-L ⇌ Glycine + L-Aspartate | cytosol | 3.4.13.18 | (OLEAN_RS05135 and OLEAN_RS03725) or OLEAN_RS14830 or OLEAN_RS07790 | -
Gly-Phe aminopeptidase | H2O + Gly-Phe ⇌ Glycine + L-Phenylalanine | cytosol | 3.4.11.2 | (OLEAN_RS05135 and OLEAN_RS03725) or OLEAN_RS14830 or OLEAN_RS07790 | -
aminopeptidase | H2O + L-alanylglycine ⇌ Glycine + L-Alanine | cytosol | 3.4.13.18 | (OLEAN_RS05135 and OLEAN_RS03725) or OLEAN_RS14830 or OLEAN_RS07790 | -
Gly-Try aminopeptidase | H2O + Gly-Tyr ⇌ Glycine + L-Tyrosine | cytosol | 3.4.11.2 | (OLEAN_RS05135 and OLEAN_RS03725) or OLEAN_RS14830 or OLEAN_RS07790 | -
aminopeptidase | H2O + Gly-Gln ⇌ Glycine + L-Glutamine | cytosol | 3.4.13.18 | (OLEAN_RS05135 and OLEAN_RS03725) or OLEAN_RS14830 or OLEAN_RS07790 | -
Gly-Cys aminopeptidase | H2O + Gly-Cys ⇌ Glycine + L-Cysteine | cytosol | 3.4.11.2 | (OLEAN_RS05135 and OLEAN_RS03725) or OLEAN_RS14830 or OLEAN_RS07790 | -
methionyl aminopeptidase | H2O + gly-glu-L ⇌ L-Glutamate + Glycine | cytosol | - | (OLEAN_RS05135 and OLEAN_RS03725) or OLEAN_RS14830 or OLEAN_RS07790 | -
10-Formyltetrahydrofolate:L-glutamate ligase (ADP-forming) | ATP + L-Glutamate + 10-Formyltetrahydrofolate → ADP + Phosphate + H+ + 10-Formyl-THF-L-glutamate | cytosol | 6.3.2.12, 6.3.2.17 | OLEAN_RS09345 | -
methionyl aminopeptidase | H2O + ala-L-glu-L ⇌ L-Glutamate + L-Alanine | cytosol | - | (OLEAN_RS05135 and OLEAN_RS03725) or OLEAN_RS14830 or OLEAN_RS07790 | -
4-Hydroxy-L-glutamate:2-oxoglutarate aminotransferase | 2-Oxoglutarate + 4-Hydroxy-L-glutamate ⇌ L-Glutamate + 4-Hydroxy-2-oxoglutarate | cytosol | 2.6.1.23 | OLEAN_RS07170 and OLEAN_RS11520 | -
gamma-glutamyltranspeptidase family protein | L-Glutamate + H+ + L-3-Cyanoalanine → H2O + CO2 + gamma-Glutamyl-3-aminopropiononitrile | cytosol | 2.3.2.2 | OLEAN_RS19455 | -
methionyl aminopeptidase | H2O + ala-L-Thr-L ⇌ L-Alanine + L-Threonine | cytosol | - | (OLEAN_RS05135 and OLEAN_RS03725) or OLEAN_RS14830 or OLEAN_RS07790 | -
aminopeptidase | H2O + Ala-Gln ⇌ L-Alanine + L-Glutamine | cytosol | 3.4.13.18 | (OLEAN_RS05135 and OLEAN_RS03725) or OLEAN_RS14830 or OLEAN_RS07790 | -
aminopeptidase | H2O + ala-L-asp-L ⇌ L-Alanine + L-Aspartate | cytosol | 3.4.13.18 | (OLEAN_RS05135 and OLEAN_RS03725) or OLEAN_RS14830 or OLEAN_RS07790 | -
aminopeptidase | H2O + Ala-His ⇌ L-Alanine + L-Histidine | cytosol | 3.4.13.18 | (OLEAN_RS05135 and OLEAN_RS03725) or OLEAN_RS14830 or OLEAN_RS07790 | -
methionyl aminopeptidase | H2O + H+ + met-L-ala-L ⇌ L-Alanine + L-Methionine | cytosol | - | (OLEAN_RS05135 and OLEAN_RS03725) or OLEAN_RS14830 or OLEAN_RS07790 | -
aminopeptidase | H2O + Gly-Met ⇌ Glycine + L-Methionine | cytosol | 3.4.13.18 | (OLEAN_RS05135 and OLEAN_RS03725) or OLEAN_RS14830 or OLEAN_RS07790 | -
Gly-Leu aminopeptidase | H2O + Gly-Leu ⇌ Glycine + L-Leucine | cytosol | 3.4.11.2 | (OLEAN_RS05135 and OLEAN_RS03725) or OLEAN_RS14830 or OLEAN_RS07790 | -
methionyl aminopeptidase | H2O + gly-asn-L ⇌ Glycine + L-Asparagine | cytosol | - | (OLEAN_RS05135 and OLEAN_RS03725) or OLEAN_RS14830 or OLEAN_RS07790 | -
Methyltransferase | S-Adenosyl-homocysteine + H+ + 5-Methyltetrahydropteroyltri-L-glutamate ⇌ S-Adenosyl-L-methionine + Tetrahydropteroyltri-L-glutamate | cytosol | 2.1.1.- | OLEAN_RS12255 | -
NAD kinase (dTTP) | NAD + TTP ⇌ NADP + H+ + dTDP | cytosol | 2.7.1.23 | OLEAN_RS07765 | -
methionyl aminopeptidase | H2O + gly-pro-L → Glycine + L-Proline | cytosol | - | (OLEAN_RS05135 and OLEAN_RS03725) or OLEAN_RS14830 or OLEAN_RS07790 | -
(S)-2-methylbutanoyl-CoA:oxygen 2,3-oxidoreductase | O2 + 2 2-Methylbutyryl-CoA → 2 H2O + 2 Tiglyl-CoA | cytosol | 1.3.99.2 | OLEAN_RS04675 or (OLEAN_RS08400 and OLEAN_RS16500 and OLEAN_RS16525) | -
FACOAL150(anteiso) | ATP + CoA + fa4 → PPi + AMP + fa4coa | cytosol | 6.2.1.3 | OLEAN_RS02905 and OLEAN_RS04720 and OLEAN_RS13935 and OLEAN_RS08390 and OLEAN_RS14635 and OLEAN_RS10585 | -
NCAIR synthetase and NCAIR mutase | ATP + H2CO3 + AIR → ADP + Phosphate + H+ + 5'-Phosphoribosyl-4-carboxy-5-aminoimidazole | cytosol | - | OLEAN_RS08385 and OLEAN_RS08380 | -
14-methyl-trans-pentadec-2-enoyl-ACP:NAD+ oxidoreductase (A-specific) | NADH + H+ + 14-methyl-trans-pentadec-2-enoyl-ACP → NAD + 14-methyl-pentadecanoyl-ACP | cytosol | 1.3.1.0 | OLEAN_RS10370 | -
4-amino-5-hydroxymethyl-2-methylpyrimidine synthetase | H2O + AIR ⇌ 0.5 O2 + Phosphate + H+ + Glycolaldehyde + Toxopyrimidine | cytosol | - | OLEAN_RS10730 | -
Ethanolamine:oxygen oxidoreductase (deaminating) | NH3 + H2O2 + Glycolaldehyde → H2O + O2 + Aminoethanol | cytosol | 1.4.3.8 | - | -
Acetyl-CoA:carbon-dioxide ligase (ADP-forming) | Acetyl-CoA + Carboxybiotin-carboxyl-carrier protein → Malonyl-CoA + Holo-[carboxylase] | cytosol | 6.4.1.2 | OLEAN_RS08430 | -
10-methyl-trans-undec-2-enoyl-ACP:NAD+ oxidoreductase (A-specific) | NADH + H+ + 10-methyl-trans-undec-2-enoyl-ACP → NAD + 10-methyl-undecanoyl-ACP | cytosol | 1.3.1.0 | OLEAN_RS10370 | -
10-methyl-undecanoyl-ACP:malonyl-[acyl-carrier-protein] C-acyltransferase (decarboxylating) | Malonyl-acyl-carrierprotein- + 10-methyl-undecanoyl-ACP → CO2 + ACP + 12-methyl-3-oxo-tridecanoyl-ACP | cytosol | 2.3.1.0 | OLEAN_RS10140 and OLEAN_RS16735 | -
12-methyl-3-oxo-tridecanoyl-ACP:NADP+ oxidoreductase | NADPH + H+ + 12-methyl-3-oxo-tridecanoyl-ACP ⇌ NADP + 12-methyl-3-hydroxy-tridecanoyl-ACP | cytosol | 1.1.1.0 | OLEAN_RS10150 and OLEAN_RS13800 and OLEAN_RS05785 and OLEAN_RS15340 and OLEAN_RS15045 and OLEAN_RS13810 and OLEAN_RS03865 | -
6-methyl-trans-hept-2-enoyl-ACP:NAD+ oxidoreductase (A-specific) | NADH + H+ + 6-methyl-trans-hept-2-enoyl-ACP → NAD + 6-methyl-heptanoyl-ACP | cytosol | 1.3.1.0 | OLEAN_RS10370 | -
6-methyl-heptanoyl-ACP:malonyl-[acyl-carrier-protein] C-acyltransferase (decarboxylating) | Malonyl-acyl-carrierprotein- + 6-methyl-heptanoyl-ACP → CO2 + ACP + 8-methyl-3-oxo-nonanoyl-ACP | cytosol | 2.3.1.0 | OLEAN_RS10140 and OLEAN_RS16735 | -
8-methyl-3-oxo-nonanoyl-ACP:NADP+ oxidoreductase | NADPH + H+ + 8-methyl-3-oxo-nonanoyl-ACP ⇌ NADP + 8-methyl-3-hydroxy-nonanoyl-ACP | cytosol | 1.1.1.0 | OLEAN_RS10150 and OLEAN_RS13800 and OLEAN_RS05785 and OLEAN_RS15340 and OLEAN_RS15045 and OLEAN_RS13810 and OLEAN_RS03865 | -
guanylate kinase (GMP:dATP) | H+ + dATP + GMP ⇌ GDP + dADP | cytosol | - | OLEAN_RS19530 | -
RNA transcription | → RNA transcription | cytosol | - | OLEAN_RS19830 and OLEAN_RS01390 and OLEAN_RS14610 and OLEAN_RS07420 and OLEAN_RS16680 and OLEAN_RS01235 and OLEAN_RS04515 and OLEAN_RS01240 and OLEAN_RS06710 and OLEAN_RS04550 | -
Ferrocytochrome-c:oxygen oxidoreductase | O2 + 4 H+ + 4 Cytochrome c2+ ⇌ 2 H2O + 4 Cytochrome c3+ | cytosol | 1.7.2.1, 1.9.3.1 | OLEAN_RS04870 or OLEAN_RS08350 or OLEAN_RS04865 or OLEAN_RS08360 or OLEAN_RS08365 or OLEAN_RS04855 | -
aldehyde dehydrogenase (aminoacetaldehyde, NAD) | H2O + NAD + Aminoacetaldehyde → NADH + Glycine + 2 H+ | cytosol | - | OLEAN_RS00260 and OLEAN_RS05855 and OLEAN_RS05680 | -
aminopeptidase | H2O + Ala-Leu → L-Alanine + L-Leucine | cytosol | 3.4.13.18 | (OLEAN_RS05135 and OLEAN_RS03725) or OLEAN_RS14830 or OLEAN_RS07790 | -
FACOAL170(anteiso) | ATP + CoA + fa12 → PPi + AMP + fa12coa | cytosol | 6.2.1.3 | OLEAN_RS02905 and OLEAN_RS04720 and OLEAN_RS13935 and OLEAN_RS08390 and OLEAN_RS14635 and OLEAN_RS10585 | -
2-octaprenyl-6-methoxyphenol hydroxylase | O2 + 2-Octaprenyl-6-methoxyphenol → H2O + 2-Octaprenyl-6-methoxy-1,4-benzoquinone | cytosol | - | OLEAN_RS00650 | -
Protein biosynthesis | → Protein biosynthesis | cytosol | - | OLEAN_RS18215 and OLEAN_RS01290 and OLEAN_RS06745 and OLEAN_RS01230 and OLEAN_RS10425 and OLEAN_RS06960 and OLEAN_RS02975 and OLEAN_RS01380 and OLEAN_RS04530 and OLEAN_RS01325 and OLEAN_RS02195 and OLEAN_RS01305 and OLEAN_RS01310 and OLEAN_RS16770 and OLEAN_RS07570 and OLEAN_RS14305 and OLEAN_RS10100 and OLEAN_RS01250 and OLEAN_RS01360 and OLEAN_RS02835 and OLEAN_RS19475 and OLEAN_RS05140 and OLEAN_RS01365 and OLEAN_RS01375 and OLEAN_RS01300 and OLEAN_RS02205 and OLEAN_RS10165 and OLEAN_RS01220 and OLEAN_RS18360 and OLEAN_RS06955 and OLEAN_RS01385 and OLEAN_RS16660 and OLEAN_RS19470 and OLEAN_RS00095 and OLEAN_RS01265 and OLEAN_RS00060 and OLEAN_RS01350 and OLEAN_RS01320 and OLEAN_RS01345 and OLEAN_RS01245 and OLEAN_RS00065 and OLEAN_RS08950 and OLEAN_RS02200 and OLEAN_RS01355 and OLEAN_RS06950 and OLEAN_RS01130 and OLEAN_RS19835 and OLEAN_RS01285 and OLEAN_RS05090 and OLEAN_RS01330 and OLEAN_RS12070 and OLEAN_RS01315 and OLEAN_RS09475 and OLEAN_RS01225 and OLEAN_RS01335 and OLEAN_RS01295 and OLEAN_RS06895 and OLEAN_RS01340 and OLEAN_RS18350 and OLEAN_RS01275 and OLEAN_RS14620 and OLEAN_RS02840 and OLEAN_RS05905 and OLEAN_RS09005 and OLEAN_RS18345 and OLEAN_RS01395 and OLEAN_RS01270 and OLEAN_RS14605 and OLEAN_RS06935 and OLEAN_RS02910 and OLEAN_RS02130 and OLEAN_RS14555 and OLEAN_RS01280 and OLEAN_RS02135 | -
Adenosine 3',5'-bisphosphate 3'-phosphohydrolase | H2O + Adenosine 3-5-bisphosphate → Phosphate + AMP | cytosol | 3.1.3.7 | OLEAN_RS09910 | -
acyl-CoA dehydrogenase (decanoyl-CoA) | NADH + H+ + (2E)-Decenoyl-CoA → NAD + Decanoyl-CoA | cytosol | - | OLEAN_RS04675 | -
teichuronic acid (n=45), unlinked, GalNAc-GlcA repeated | 45 UDPglucuronate + 45 UDP-N-acetyl-D-galactosamine ⇌ 45 UDP + 45 UMP + teichuronic acid (GlcA + GalNac, 45 repeating unit) | cytosol | - | OLEAN_RS07145 | -
2-Acetolactate methylmutase | ALCTT ⇌ 2-Oxo-3-hydroxyisovalerate | cytosol | 5.4.99.3 | OLEAN_RS02055 | -
3-Oxooctodecanoyl-ACP:malonyl-[acyl-carrier-protein] C-acyltransferase (decarboxylating) | hexadecanoyl-acp + Malonyl-acyl-carrierprotein- → CO2 + ACP + 3-Oxooctodecanoyl-ACP | cytosol | 2.3.1.0 | OLEAN_RS10140 and OLEAN_RS16735 | -
3-Hydroxyoctodecanoyl-ACP:NADP+ oxidoreductase | NADPH + H+ + 3-Oxooctodecanoyl-ACP ⇌ NADP + 3-Hydroxyoctodecanoyl-ACP | cytosol | 1.1.1.0 | OLEAN_RS10150 and OLEAN_RS13800 and OLEAN_RS05785 and OLEAN_RS15340 and OLEAN_RS15045 and OLEAN_RS13810 and OLEAN_RS03865 | -
rxn04132 | H2O + 5-Hydroxyisourate → CO2 + H+ + (R)-Allantoin | cytosol | - | - | -
FACOAL140(ISO) | ATP + CoA + fa1 → PPi + AMP + fa1coa | cytosol | 6.2.1.3 | OLEAN_RS02905 and OLEAN_RS04720 and OLEAN_RS13935 and OLEAN_RS08390 and OLEAN_RS14635 and OLEAN_RS10585 | -
4-methyl-trans-pent-2-enoyl-ACP:NAD+ oxidoreductase (A-specific) | NADH + H+ + 4-methyl-trans-pent-2-enoyl-ACP → NAD + 4-methyl-pentanoyl-ACP | cytosol | 1.3.1.0 | OLEAN_RS10370 | -
4-methyl-pentanoyl-ACP:malonyl-[acyl-carrier-protein] C-acyltransferase (decarboxylating) | Malonyl-acyl-carrierprotein- + 4-methyl-pentanoyl-ACP → CO2 + ACP + 6-methyl-3-oxo-heptanoyl-ACP | cytosol | 2.3.1.0 | OLEAN_RS10140 and OLEAN_RS16735 | -
6-methyl-3-oxo-heptanoyl-ACP:NADP+ oxidoreductase | NADPH + H+ + 6-methyl-3-oxo-heptanoyl-ACP ⇌ NADP + 6-methyl-3-hydroxy-heptanoyl-ACP | cytosol | 1.1.1.0 | OLEAN_RS10150 and OLEAN_RS13800 and OLEAN_RS05785 and OLEAN_RS15340 and OLEAN_RS15045 and OLEAN_RS13810 and OLEAN_RS03865 | -
12-methyl-trans-tridec-2-enoyl-ACP:NAD+ oxidoreductase (A-specific) | NADH + H+ + 12-methyl-trans-tridec-2-enoyl-ACP → NAD + 12-methyl-tridecanoyl-ACP | cytosol | 1.3.1.0 | OLEAN_RS10370 | -
12-methyl-tridecanoyl-ACP:malonyl-[acyl-carrier-protein] C-acyltransferase (decarboxylating) | Malonyl-acyl-carrierprotein- + 12-methyl-tridecanoyl-ACP → CO2 + ACP + 14-methyl-3-oxo-pentadecanoyl-ACP | cytosol | 2.3.1.0 | OLEAN_RS10140 and OLEAN_RS16735 | -
14-methyl-3-oxo-pentadecanoyl-ACP:NADP+ oxidoreductase | NADPH + H+ + 14-methyl-3-oxo-pentadecanoyl-ACP ⇌ NADP + 14-methyl-3-hydroxy-pentadecanoyl-ACP | cytosol | 1.1.1.0 | OLEAN_RS10150 and OLEAN_RS13800 and OLEAN_RS05785 and OLEAN_RS15340 and OLEAN_RS15045 and OLEAN_RS13810 and OLEAN_RS03865 | -
Glycerone phosphate phosphohydrolase (alkaline optimum) | H2O + Glycerone-phosphate → Phosphate + Glycerone | cytosol | 3.1.3.1, 3.1.3.2 | OLEAN_RS17565 and OLEAN_RS05065 and OLEAN_RS04180 and OLEAN_RS02605 and OLEAN_RS05060 and OLEAN_RS16330 | -
glycerol-3-phosphate: acyl-coa acyltransferase (16:0) | H+ + Glycerol-3-phosphate + Palmitoyl-CoA → CoA + 1-hexadecanoyl-sn-glycerol 3-phosphate | cytosol | 2.3.1.15 | OLEAN_RS07505 or OLEAN_RS10160 | -
palmitoyl-1-acylglycerol-3-phosphate O-acyltransferase | Palmitoyl-CoA + 1-hexadecanoyl-sn-glycerol 3-phosphate → CoA + 1,2-dihexadecanoyl-sn-glycerol 3-phosphate | cytosol | 2.3.1.51 | OLEAN_RS05650 and OLEAN_RS11835 and OLEAN_RS11380 and OLEAN_RS00725 | -
FACOAL170(ISO) | ATP + CoA + fa11 → PPi + AMP + fa11coa | cytosol | 6.2.1.3 | OLEAN_RS02905 and OLEAN_RS08390 and OLEAN_RS04720 and OLEAN_RS13935 and OLEAN_RS14635 and OLEAN_RS10585 | -
D-glucose-6-phosphate aldose-ketose-isomerase | D-glucose-6-phosphate ⇌ D-fructose-6-phosphate | cytosol | 5.3.1.9 | OLEAN_RS17905 | -
FACOAL150(ISO) | ATP + CoA + fa3 → PPi + AMP + fa3coa | cytosol | 6.2.1.3 | OLEAN_RS02905 and OLEAN_RS08390 and OLEAN_RS04720 and OLEAN_RS13935 and OLEAN_RS14635 and OLEAN_RS10585 | -
Dihydrolipoamide:NAD+ oxidoreductase | NAD + Dihydrolipoamide ⇌ NADH + H+ + Lipoamide | cytosol | 1.8.1.4 | OLEAN_RS08545 | -
8-methyl-trans-non-2-enoyl-ACP:NAD+ oxidoreductase (A-specific) | NADH + H+ + 8-methyl-trans-non-2-enoyl-ACP → NAD + 8-methyl-nonanoyl-ACP | cytosol | 1.3.1.0 | OLEAN_RS10370 | -
8-methyl-nonanoyl-ACP:malonyl-[acyl-carrier-protein] C-acyltransferase (decarboxylating) | Malonyl-acyl-carrierprotein- + 8-methyl-nonanoyl-ACP → CO2 + ACP + 10-methyl-3-oxo-undecanoyl-ACP | cytosol | 2.3.1.0 | OLEAN_RS10140 and OLEAN_RS16735 | -
10-methyl-3-oxo-undecanoyl-ACP:NADP+ oxidoreductase | NADPH + H+ + 10-methyl-3-oxo-undecanoyl-ACP ⇌ NADP + 10-methyl-3-hydroxy-undecanoyl-ACP | cytosol | 1.1.1.0 | OLEAN_RS10150 and OLEAN_RS13800 and OLEAN_RS05785 and OLEAN_RS15340 and OLEAN_RS15045 and OLEAN_RS13810 and OLEAN_RS03865 | -
acyl-CoA dehydrogenase (dodecanoyl-CoA) | NADH + H+ + (2E)-Dodecenoyl-CoA → NAD + Lauroyl-CoA | cytosol | - | OLEAN_RS04675 | -
rxn04133 | H2O + 5-Hydroxyisourate → CO2 + H+ + Allantoin | cytosol | - | - | -
Nitrogen:(NAD) oxidoreductase (N2O-forming) | NADH + H+ + Nitrous oxide → H2O + NAD + N2 | cytosol | 1.7.99.6 | OLEAN_RS01630 | -
Acetamide amidohydrolase | H2O + Acetamide → NH3 + Acetate | cytosol | 3.5.1.4 | OLEAN_RS12330 | -
protein-dithiol:NADP+ oxidoreductase | NADP + Protein dithiol ⇌ NADPH + H+ + Protein disulfide | cytosol | 1.8.1.8 | OLEAN_RS02825 | -
trans-Octodec-2-enoyl-ACP:NAD+ oxidoreductase (A-specific) | NADH + H+ + trans-Octodec-2-enoyl-ACP → NAD + Octodecanoyl-ACP | cytosol | 1.3.1.0 | OLEAN_RS10370 | -
2-Methylpropanoyl-CoA:oxygen 2,3-oxidoreductase | O2 + 2 Isobutyryl-CoA → 2 H2O + 2 Methacrylyl-CoA | cytosol | 1.3.99.2 | OLEAN_RS08400 and OLEAN_RS16500 and OLEAN_RS16525 | -
S-Adenosyl-L-methionine hydrolase | H+ + 5-Methylthioadenosine + L-Homoserine → H2O + S-Adenosyl-L-methionine | cytosol | 3.3.1.2 | - | -
4-hydroxy-benzyl-alcohol dehydrogenase | NAD + 4-Hydroxy-benzylalcohol → NADH + H+ + p-Hydroxybenzaldehyde | cytosol | - | - | -
D-Glucose-1-phosphate:riboflavin 5'-phosphotransferase | D-Glucose + FMN → Glucose-1-phosphate + Riboflavin | cytosol | 2.7.1.42 | - | -
menaquinone biosynthesis protein-related | 2-Oxoglutarate + H+ + Isochorismate → CO2 + Pyruvate + SHCHC | cytosol | 2.5.1.64, 4.1.1.71, 4.1.3.- | - | -
2-Acetolactate pyruvate-lyase (carboxylating) | TPP + ALCTT ⇌ Pyruvate + 2-Hydroxyethyl-ThPP | cytosol | 2.2.1.6 | OLEAN_RS03075 and OLEAN_RS03070 | -
(S)-2-Aceto-2-hydroxybutanoate pyruvate-lyase (carboxylating) | 2-Oxobutyrate + 2-Hydroxyethyl-ThPP ⇌ TPP + 2-Aceto-2-hydroxybutanoate | cytosol | 2.2.1.6 | OLEAN_RS03075 and OLEAN_RS03070 | -
peptide-methionine:thioredoxin-disulfide S-oxidoreductase | H2O + trdox + Peptide-L-methionine ⇌ trdrd + Peptide-L-methionine (R)-S-oxide | cytosol | 1.8.4.12 | OLEAN_RS11515 | -
hydrogen peroxide reductase (thioredoxin) | H2O2 + trdrd → 2 H2O + trdox | cytosol | 1.11.1.- | OLEAN_RS00305 and OLEAN_RS02820 and OLEAN_RS00790 | -